One subsystem of Latilactobacillus_curvatus_ELA204029_testmultiplegenomes (TheMEMOLab/SalmonMicrobialGenomeAtlas_SMGA), a genome-scale metabolic model of Latilactobacillus curvatus: 5 reactions and 6 genes.

1. D-Fructose 1-Phosphate D-Glyceraldehyde-3-Phosphate-Lyase, EC 4.1.2.13
   D-Fructose 1-phosphate <-> Dihydroxyacetone phosphate + D-Glyceraldehyde  (cytosol)
   Genes: Latilactobacillus_curvatus_ELA204029__testmultiplegenomes.RAST.CDS.1689

2. Hexokinase (D-Fructose:ATP), EC 2.7.1.1, 2.7.1.4
   ATP + D-Fructose -> ADP + D-Fructose 6-phosphate + H+  (cytosol)
   Genes: Latilactobacillus_curvatus_ELA204029__testmultiplegenomes.RAST.CDS.1558 or Latilactobacillus_curvatus_ELA204029__testmultiplegenomes.RAST.CDS.1843

3. D-Fructose-6-phosphate D-erythrose-4-phosphate-lyase
   D-Fructose 6-phosphate + phosphate -> Acetyl phosphate + D-Erythrose 4-phosphate + H2O  (cytosol)
   Genes: Latilactobacillus_curvatus_ELA204029__testmultiplegenomes.RAST.CDS.226

4. Mannose-6-Phosphate Isomerase, EC 5.3.1.8
   D-Mannose 6-phosphate <-> D-Fructose 6-phosphate  (cytosol)
   Genes: Latilactobacillus_curvatus_ELA204029__testmultiplegenomes.RAST.CDS.606

5. Phosphomannomutase, EC 5.4.2.8
   D-Mannose 1-phosphate <-> D-Mannose 6-phosphate  (cytosol)
   Genes: Latilactobacillus_curvatus_ELA204029__testmultiplegenomes.RAST.CDS.361

Subsystem: Fructose and mannose metabolism